AGORA 1.03 Staphylococcus pasteuri SP1: Nucleotide salvage pathway
Organism: Staphylococcus pasteuri SP1
4 reactions and 4 genes.

1. Adenine Phosphoribosyltransferase (ADPT), EC 2.4.2.7, 2.4.2.8
   Adenine + 5-Phospho-alpha-D-ribose 1-diphosphate -> AMP + Diphosphate  (cytosol)
   Genes: g.208650.CDS.543

2. Guanine Phosphoribosyltransferase (GUAPRT), EC 2.4.2.22, 2.4.2.7, 2.4.2.8
   Guanine + 5-Phospho-alpha-D-ribose 1-diphosphate -> GMP + Diphosphate  (cytosol)
   Genes: g.208650.CDS.1442

3. Hypoxanthine Phosphoribosyltransferase (Hypoxanthine) (HXPRT), EC 2.4.2.8
   Hypoxanthine + 5-Phospho-alpha-D-ribose 1-diphosphate -> IMP + Diphosphate  (cytosol)
   Genes: g.208650.CDS.1442

4. uracil phosphoribosyltransferase (UPPRT), EC 2.4.2.9
   5-Phospho-alpha-D-ribose 1-diphosphate + uracil -> Diphosphate + UMP  (cytosol)
   Genes: (g.208650.CDS.2293 or g.208650.CDS.836) and g.208650.CDS.2293

Genes: g.208650.CDS.543, g.208650.CDS.1442, g.208650.CDS.2293, g.208650.CDS.836